One subsystem of Lactobacillus plantarum strain ZS2058 (Tjmoutinho/Lactobacillus), a genome-scale metabolic model of Lactiplantibacillus plantarum: 3 reactions and 2 genes.
The model file names no subsystems; reactions are grouped by the subsystem or pathway that their identifiers have in BiGG, VMH, KEGG or MetaCyc, so a group may be only a fragment of its pathway.

- H2O + Inositol 1-phosphate => Phosphate + L-Inositol in the cytosol. 1D-myo-Inositol 1-phosphate phosphohydrolase (EC 3.1.3.25), encoded by 1590_._153_._peg_._1091.
- H2O + Inositol 4-phosphate => Phosphate + L-Inositol in the cytosol. 1D-myo-Inositol 4-phosphate phosphohydrolase (EC 3.1.3.25), encoded by 1590_._153_._peg_._1091.
- 2-Inosose => H2O + DKDI in the cytosol. 2,4,6/3,5-Pentahydroxycyclohexanone hydro-lyase (EC 4.2.1.44), encoded by 1590_._153_._peg_._2297.

Subsystem: Inositol phosphate metabolism